# Fatty acid metabolism - Magnetospirillum sp. XM-1
KEGG pathway magx01212
Organism: Magnetospirillum sp. XM-1 (Prokaryotes > Bacteria > Alphaproteobacteria > Magnetospirillum)
Genes are placed on KEGG's reference pathway by orthology. The organism may not use every step.
Class: Pathway map

[Fatty acid biosynthesis, elongation (module M00083, complete in this genome)]
1) Acetyl-[acyl-carrier protein] + Malonyl-[acyl-carrier protein] => Acetoacetyl-[acp]. Acetyl-[acyl-carrier protein] + Malonyl-[acyl-carrier protein] <=> Acetoacetyl-[acp] + CO2 + Acyl-carrier protein (R04355, EC 2.3.1.179, 2.3.1.41). Catalysed by 3-oxoacyl-[acyl-carrier-protein] synthase I: XM1_2495; 3-oxoacyl-[acyl-carrier-protein] synthase II: XM1_2498, fabF (XM1_2866).
2) Acetoacetyl-[acp] => (3R)-3-Hydroxybutanoyl-[acyl-carrier protein]. (3R)-3-Hydroxybutanoyl-[acyl-carrier protein] + NADP+ <=> Acetoacetyl-[acp] + NADPH + H+ (R04533, EC 1.1.1.100). Catalysed by 3-oxoacyl-[acyl-carrier protein] reductase: XM1_2476, fabG (XM1_2497), fabG (XM1_2864), XM1_2906, XM1_3699.
3) (3R)-3-Hydroxybutanoyl-[acyl-carrier protein] => But-2-enoyl-[acyl-carrier protein]. (3R)-3-Hydroxybutanoyl-[acyl-carrier protein] <=> But-2-enoyl-[acyl-carrier protein] + H2O (R04428, EC 4.2.1.59). Catalysed by 3-hydroxyacyl-[acyl-carrier-protein] dehydratase: fabZ (XM1_3224).
4) But-2-enoyl-[acyl-carrier protein] => Butyryl-[acp]. Butyryl-[acp] + NAD+ <=> But-2-enoyl-[acyl-carrier protein] + NADH + H+ (R04429, EC 1.3.1.9). Catalysed by enoyl-[acyl-carrier protein] reductase I: fabI (XM1_0393), fabI (XM1_3853); enoyl-[acyl-carrier protein] reductase II: XM1_3829. Alternatively: Butyryl-[acp] + NADP+ <=> But-2-enoyl-[acyl-carrier protein] + NADPH + H+ (R04430, EC 1.3.1.10). Catalysed by enoyl-[acyl-carrier protein] reductase I: fabI.
5) Butyryl-[acp] + Malonyl-[acyl-carrier protein] => 3-Oxohexanoyl-[acp]. Butyryl-[acp] + Malonyl-[acyl-carrier protein] <=> 3-Oxohexanoyl-[acp] + CO2 + Acyl-carrier protein (R04952, EC 2.3.1.179, 2.3.1.41). Catalysed by 3-oxoacyl-[acyl-carrier-protein] synthase I: XM1_2495; 3-oxoacyl-[acyl-carrier-protein] synthase II: XM1_2498, fabF.
6) 3-Oxohexanoyl-[acp] => (3R)-3-Hydroxyhexanoyl-[acyl-carrier protein]. (3R)-3-Hydroxyhexanoyl-[acyl-carrier protein] + NADP+ <=> 3-Oxohexanoyl-[acp] + NADPH + H+ (R04953, EC 1.1.1.100). Catalysed by 3-oxoacyl-[acyl-carrier protein] reductase: XM1_2476, fabG, XM1_2906, XM1_3699.
7) (3R)-3-Hydroxyhexanoyl-[acyl-carrier protein] => trans-Hex-2-enoyl-[acp]. (3R)-3-Hydroxyhexanoyl-[acyl-carrier protein] <=> trans-Hex-2-enoyl-[acp] + H2O (R04954, EC 4.2.1.59). Catalysed by 3-hydroxyacyl-[acyl-carrier-protein] dehydratase: fabZ.
8) trans-Hex-2-enoyl-[acp] => Hexanoyl-[acp]. Hexanoyl-[acp] + NAD+ <=> trans-Hex-2-enoyl-[acp] + NADH + H+ (R04955, EC 1.3.1.9). Catalysed by enoyl-[acyl-carrier protein] reductase I: fabI; enoyl-[acyl-carrier protein] reductase II: XM1_3829. Alternatively: Hexanoyl-[acp] + NADP+ <=> trans-Hex-2-enoyl-[acp] + NADPH + H+ (R04956, EC 1.3.1.10). Catalysed by enoyl-[acyl-carrier protein] reductase I: fabI.
9) Hexanoyl-[acp] + Malonyl-[acyl-carrier protein] => 3-Oxooctanoyl-[acp]. Hexanoyl-[acp] + Malonyl-[acyl-carrier protein] <=> 3-Oxooctanoyl-[acp] + CO2 + Acyl-carrier protein (R04957, EC 2.3.1.179, 2.3.1.41). Catalysed by 3-oxoacyl-[acyl-carrier-protein] synthase I: XM1_2495; 3-oxoacyl-[acyl-carrier-protein] synthase II: XM1_2498, fabF.
10) 3-Oxooctanoyl-[acp] => (3R)-3-Hydroxyoctanoyl-[acyl-carrier protein]. (3R)-3-Hydroxyoctanoyl-[acyl-carrier protein] + NADP+ <=> 3-Oxooctanoyl-[acp] + NADPH + H+ (R04536, EC 1.1.1.100). Catalysed by 3-oxoacyl-[acyl-carrier protein] reductase: XM1_2476, fabG, XM1_2906, XM1_3699.
11) (3R)-3-Hydroxyoctanoyl-[acyl-carrier protein] => trans-Oct-2-enoyl-[acp]. (3R)-3-Hydroxyoctanoyl-[acyl-carrier protein] <=> trans-Oct-2-enoyl-[acp] + H2O (R04537, EC 4.2.1.59). Catalysed by 3-hydroxyacyl-[acyl-carrier-protein] dehydratase: fabZ.
12) trans-Oct-2-enoyl-[acp] => Octanoyl-[acp]. Octanoyl-[acp] + NAD+ <=> trans-Oct-2-enoyl-[acp] + NADH + H+ (R04958, EC 1.3.1.9). Catalysed by enoyl-[acyl-carrier protein] reductase I: fabI; enoyl-[acyl-carrier protein] reductase II: XM1_3829. Alternatively: Octanoyl-[acp] + NADP+ <=> trans-Oct-2-enoyl-[acp] + NADPH + H+ (R04959, EC 1.3.1.10). Catalysed by enoyl-[acyl-carrier protein] reductase I: fabI.
13) Octanoyl-[acp] + Malonyl-[acyl-carrier protein] => 3-Oxodecanoyl-[acp]. Octanoyl-[acp] + Malonyl-[acyl-carrier protein] <=> 3-Oxodecanoyl-[acp] + CO2 + Acyl-carrier protein (R04960, EC 2.3.1.179, 2.3.1.41). Catalysed by 3-oxoacyl-[acyl-carrier-protein] synthase I: XM1_2495; 3-oxoacyl-[acyl-carrier-protein] synthase II: XM1_2498, fabF.
14) 3-Oxodecanoyl-[acp] => (3R)-3-Hydroxydecanoyl-[acyl-carrier protein]. (3R)-3-Hydroxydecanoyl-[acyl-carrier protein] + NADP+ <=> 3-Oxodecanoyl-[acp] + NADPH (R04534, EC 1.1.1.100). Catalysed by 3-oxoacyl-[acyl-carrier protein] reductase: XM1_2476, fabG, XM1_2906, XM1_3699.
15) (3R)-3-Hydroxydecanoyl-[acyl-carrier protein] => trans-Dec-2-enoyl-[acp]. (3R)-3-Hydroxydecanoyl-[acyl-carrier protein] <=> trans-Dec-2-enoyl-[acp] + H2O (R04535, EC 4.2.1.59). Catalysed by 3-hydroxyacyl-[acyl-carrier-protein] dehydratase: fabZ.
16) trans-Dec-2-enoyl-[acp] => Decanoyl-[acp]. Decanoyl-[acp] + NAD+ <=> trans-Dec-2-enoyl-[acp] + NADH + H+ (R04961, EC 1.3.1.9). Catalysed by enoyl-[acyl-carrier protein] reductase I: fabI; enoyl-[acyl-carrier protein] reductase II: XM1_3829. Alternatively: Decanoyl-[acp] + NADP+ <=> trans-Dec-2-enoyl-[acp] + NADPH + H+ (R04962, EC 1.3.1.10). Catalysed by enoyl-[acyl-carrier protein] reductase I: fabI.
17) Decanoyl-[acp] + Malonyl-[acyl-carrier protein] => 3-Oxododecanoyl-[acp]. Decanoyl-[acp] + Malonyl-[acyl-carrier protein] <=> 3-Oxododecanoyl-[acp] + CO2 + Acyl-carrier protein (R04963, EC 2.3.1.179, 2.3.1.41). Catalysed by 3-oxoacyl-[acyl-carrier-protein] synthase I: XM1_2495; 3-oxoacyl-[acyl-carrier-protein] synthase II: XM1_2498, fabF.
18) 3-Oxododecanoyl-[acp] => (3R)-3-Hydroxydodecanoyl-[acyl-carrier protein]. (3R)-3-Hydroxydodecanoyl-[acyl-carrier protein] + NADP+ <=> 3-Oxododecanoyl-[acp] + NADPH + H+ (R04964, EC 1.1.1.100). Catalysed by 3-oxoacyl-[acyl-carrier protein] reductase: XM1_2476, fabG, XM1_2906, XM1_3699.
19) (3R)-3-Hydroxydodecanoyl-[acyl-carrier protein] => trans-Dodec-2-enoyl-[acp]. (3R)-3-Hydroxydodecanoyl-[acyl-carrier protein] <=> trans-Dodec-2-enoyl-[acp] + H2O (R04965, EC 4.2.1.59). Catalysed by 3-hydroxyacyl-[acyl-carrier-protein] dehydratase: fabZ.
20) trans-Dodec-2-enoyl-[acp] => Dodecanoyl-[acyl-carrier protein]. Dodecanoyl-[acyl-carrier protein] + NAD+ <=> trans-Dodec-2-enoyl-[acp] + NADH + H+ (R04724, EC 1.3.1.9). Catalysed by enoyl-[acyl-carrier protein] reductase I: fabI; enoyl-[acyl-carrier protein] reductase II: XM1_3829. Alternatively: Dodecanoyl-[acyl-carrier protein] + NADP+ <=> trans-Dodec-2-enoyl-[acp] + NADPH + H+ (R04725, EC 1.3.1.10). Catalysed by enoyl-[acyl-carrier protein] reductase I: fabI.
21) Dodecanoyl-[acyl-carrier protein] + Malonyl-[acyl-carrier protein] => 3-Oxotetradecanoyl-[acp]. Dodecanoyl-[acyl-carrier protein] + Malonyl-[acyl-carrier protein] <=> 3-Oxotetradecanoyl-[acp] + CO2 + Acyl-carrier protein (R04726, EC 2.3.1.179, 2.3.1.41). Catalysed by 3-oxoacyl-[acyl-carrier-protein] synthase I: XM1_2495; 3-oxoacyl-[acyl-carrier-protein] synthase II: XM1_2498, fabF.
22) 3-Oxotetradecanoyl-[acp] => (3R)-3-Hydroxytetradecanoyl-[acyl-carrier protein]. (3R)-3-Hydroxytetradecanoyl-[acyl-carrier protein] + NADP+ <=> 3-Oxotetradecanoyl-[acp] + NADPH + H+ (R04566, EC 1.1.1.100). Catalysed by 3-oxoacyl-[acyl-carrier protein] reductase: XM1_2476, fabG, XM1_2906, XM1_3699.
23) (3R)-3-Hydroxytetradecanoyl-[acyl-carrier protein] => trans-Tetradec-2-enoyl-[acp]. (3R)-3-Hydroxytetradecanoyl-[acyl-carrier protein] <=> trans-Tetradec-2-enoyl-[acp] + H2O (R04568, EC 4.2.1.59). Catalysed by 3-hydroxyacyl-[acyl-carrier-protein] dehydratase: fabZ.
24) trans-Tetradec-2-enoyl-[acp] => Tetradecanoyl-[acp]. Tetradecanoyl-[acp] + NAD+ <=> trans-Tetradec-2-enoyl-[acp] + NADH + H+ (R04966, EC 1.3.1.9). Catalysed by enoyl-[acyl-carrier protein] reductase I: fabI; enoyl-[acyl-carrier protein] reductase II: XM1_3829. Alternatively: Tetradecanoyl-[acp] + NADP+ <=> trans-Tetradec-2-enoyl-[acp] + NADPH + H+ (R04967, EC 1.3.1.10). Catalysed by enoyl-[acyl-carrier protein] reductase I: fabI.
25) Tetradecanoyl-[acp] + Malonyl-[acyl-carrier protein] => 3-Oxohexadecanoyl-[acp]. Tetradecanoyl-[acp] + Malonyl-[acyl-carrier protein] <=> 3-Oxohexadecanoyl-[acp] + CO2 + Acyl-carrier protein (R04968, EC 2.3.1.179, 2.3.1.41). Catalysed by 3-oxoacyl-[acyl-carrier-protein] synthase I: XM1_2495; 3-oxoacyl-[acyl-carrier-protein] synthase II: XM1_2498, fabF.
26) 3-Oxohexadecanoyl-[acp] => (3R)-3-Hydroxypalmitoyl-[acyl-carrier protein]. (3R)-3-Hydroxypalmitoyl-[acyl-carrier protein] + NADP+ <=> 3-Oxohexadecanoyl-[acp] + NADPH + H+ (R04543, EC 1.1.1.100). Catalysed by 3-oxoacyl-[acyl-carrier protein] reductase: XM1_2476, fabG, XM1_2906, XM1_3699.
27) (3R)-3-Hydroxypalmitoyl-[acyl-carrier protein] => trans-Hexadec-2-enoyl-[acp]. (3R)-3-Hydroxypalmitoyl-[acyl-carrier protein] <=> trans-Hexadec-2-enoyl-[acp] + H2O (R04544, EC 4.2.1.59). Catalysed by 3-hydroxyacyl-[acyl-carrier-protein] dehydratase: fabZ.
28) trans-Hexadec-2-enoyl-[acp] => Hexadecanoyl-[acp]. Hexadecanoyl-[acp] + NAD+ <=> trans-Hexadec-2-enoyl-[acp] + NADH + H+ (R04969, EC 1.3.1.9). Catalysed by enoyl-[acyl-carrier protein] reductase I: fabI; enoyl-[acyl-carrier protein] reductase II: XM1_3829. Alternatively: Hexadecanoyl-[acp] + NADP+ <=> trans-Hexadec-2-enoyl-[acp] + NADPH + H+ (R04970, EC 1.3.1.10). Catalysed by enoyl-[acyl-carrier protein] reductase I: fabI.

[beta-Oxidation (module M00087, complete in this genome)]
1) Palmitoyl-CoA => trans-Hexadec-2-enoyl-CoA. Palmitoyl-CoA + FAD <=> trans-Hexadec-2-enoyl-CoA + FADH2 (R01279, EC 1.3.8.7). Catalysed by acyl-CoA dehydrogenase: XM1_2277, XM1_2283, XM1_3398.
2) trans-Hexadec-2-enoyl-CoA <=> (S)-3-Hydroxyhexadecanoyl-CoA. (S)-3-Hydroxyhexadecanoyl-CoA <=> trans-Hexadec-2-enoyl-CoA + H2O (R04738, EC 4.2.1.17). Catalysed by enoyl-CoA hydratase: paaF (XM1_2268), paaF (XM1_3407), XM1_4791.
3) (S)-3-Hydroxyhexadecanoyl-CoA <=> 3-Oxopalmitoyl-CoA. (S)-3-Hydroxyhexadecanoyl-CoA + NAD+ <=> 3-Oxopalmitoyl-CoA + NADH + H+ (R04737, EC 1.1.1.35). Catalysed by 3-hydroxyacyl-CoA dehydrogenase: fadB (XM1_3885).
4) 3-Oxopalmitoyl-CoA <=> Tetradecanoyl-CoA + Acetyl-CoA. Tetradecanoyl-CoA + Acetyl-CoA <=> CoA + 3-Oxopalmitoyl-CoA (R03991, EC 2.3.1.16). Catalysed by acetyl-CoA acyltransferase: XM1_3884.
5) Tetradecanoyl-CoA => trans-Tetradec-2-enoyl-CoA. Tetradecanoyl-CoA + FAD <=> trans-Tetradec-2-enoyl-CoA + FADH2 (R03990, EC 1.3.8.7). Catalysed by acyl-CoA dehydrogenase: XM1_2277, XM1_2283, XM1_3398.
6) trans-Tetradec-2-enoyl-CoA <=> (S)-3-Hydroxytetradecanoyl-CoA. (S)-3-Hydroxytetradecanoyl-CoA <=> trans-Tetradec-2-enoyl-CoA + H2O (R04740, EC 4.2.1.17). Catalysed by enoyl-CoA hydratase: paaF, XM1_4791.
7) (S)-3-Hydroxytetradecanoyl-CoA <=> 3-Oxotetradecanoyl-CoA. (S)-3-Hydroxytetradecanoyl-CoA + NAD+ <=> 3-Oxotetradecanoyl-CoA + NADH (R04739, EC 1.1.1.35). Catalysed by 3-hydroxyacyl-CoA dehydrogenase: fadB.
8) 3-Oxotetradecanoyl-CoA <=> Lauroyl-CoA + Acetyl-CoA. Lauroyl-CoA + Acetyl-CoA <=> CoA + 3-Oxotetradecanoyl-CoA (R03858, EC 2.3.1.16). Catalysed by acetyl-CoA acyltransferase: XM1_3884.
9) Lauroyl-CoA => 2-trans-Dodecenoyl-CoA. Lauroyl-CoA + FAD <=> 2-trans-Dodecenoyl-CoA + FADH2 (R03857, EC 1.3.8.7). Catalysed by acyl-CoA dehydrogenase: XM1_2277, XM1_2283, XM1_3398.
10) 2-trans-Dodecenoyl-CoA <=> (S)-3-Hydroxydodecanoyl-CoA. (S)-3-Hydroxydodecanoyl-CoA <=> 2-trans-Dodecenoyl-CoA + H2O (R04170, EC 4.2.1.17). Catalysed by enoyl-CoA hydratase: paaF, XM1_4791.
11) (S)-3-Hydroxydodecanoyl-CoA <=> 3-Oxododecanoyl-CoA. (S)-3-Hydroxydodecanoyl-CoA + NAD+ <=> 3-Oxododecanoyl-CoA + NADH + H+ (R04741, EC 1.1.1.35). Catalysed by 3-hydroxyacyl-CoA dehydrogenase: fadB.
12) 3-Oxododecanoyl-CoA <=> Decanoyl-CoA + Acetyl-CoA. Decanoyl-CoA + Acetyl-CoA <=> CoA + 3-Oxododecanoyl-CoA (R04742, EC 2.3.1.16). Catalysed by acetyl-CoA acyltransferase: XM1_3884.
13) Decanoyl-CoA => trans-Dec-2-enoyl-CoA. Decanoyl-CoA + FAD <=> trans-Dec-2-enoyl-CoA + FADH2 (R04754, EC 1.3.8.7). Catalysed by acyl-CoA dehydrogenase: XM1_2277, XM1_2283, XM1_3398.
14) trans-Dec-2-enoyl-CoA <=> (S)-Hydroxydecanoyl-CoA. (S)-Hydroxydecanoyl-CoA <=> trans-Dec-2-enoyl-CoA + H2O (R04744, EC 4.2.1.17). Catalysed by enoyl-CoA hydratase: paaF, XM1_4791.
15) (S)-Hydroxydecanoyl-CoA <=> 3-Oxodecanoyl-CoA. (S)-Hydroxydecanoyl-CoA + NAD+ <=> 3-Oxodecanoyl-CoA + NADH + H+ (R04743, EC 1.1.1.35). Catalysed by 3-hydroxyacyl-CoA dehydrogenase: fadB.
16) 3-Oxodecanoyl-CoA <=> Octanoyl-CoA + Acetyl-CoA. Octanoyl-CoA + Acetyl-CoA <=> CoA + 3-Oxodecanoyl-CoA (R03778, EC 2.3.1.16). Catalysed by acetyl-CoA acyltransferase: XM1_3884.
17) Octanoyl-CoA => trans-Oct-2-enoyl-CoA. Octanoyl-CoA + FAD <=> trans-Oct-2-enoyl-CoA + FADH2 (R03777, EC 1.3.8.7). Catalysed by acyl-CoA dehydrogenase: XM1_2277, XM1_2283, XM1_3398.
18) trans-Oct-2-enoyl-CoA <=> (S)-3-Hydroxyoctanoyl-CoA. (S)-3-Hydroxyoctanoyl-CoA <=> trans-Oct-2-enoyl-CoA + H2O (R04746, EC 4.2.1.17). Catalysed by enoyl-CoA hydratase: paaF, XM1_4791.
19) (S)-3-Hydroxyoctanoyl-CoA <=> 3-Oxooctanoyl-CoA. (S)-3-Hydroxyoctanoyl-CoA + NAD+ <=> 3-Oxooctanoyl-CoA + NADH + H+ (R04745, EC 1.1.1.35). Catalysed by 3-hydroxyacyl-CoA dehydrogenase: fadB.
20) 3-Oxooctanoyl-CoA <=> Hexanoyl-CoA + Acetyl-CoA. Hexanoyl-CoA + Acetyl-CoA <=> CoA + 3-Oxooctanoyl-CoA (R04747, EC 2.3.1.16). Catalysed by acetyl-CoA acyltransferase: XM1_3884.
21) Hexanoyl-CoA => trans-Hex-2-enoyl-CoA. Hexanoyl-CoA + FAD <=> trans-Hex-2-enoyl-CoA + FADH2 (R04751, EC 1.3.8.1, 1.3.8.7). Catalysed by butyryl-CoA dehydrogenase: mmgC (XM1_1678); acyl-CoA dehydrogenase: XM1_2277, XM1_2283, XM1_3398.
22) trans-Hex-2-enoyl-CoA <=> (S)-Hydroxyhexanoyl-CoA. (S)-Hydroxyhexanoyl-CoA <=> trans-Hex-2-enoyl-CoA + H2O (R04749, EC 4.2.1.17). Catalysed by enoyl-CoA hydratase: paaF, XM1_4791.
23) (S)-Hydroxyhexanoyl-CoA <=> 3-Oxohexanoyl-CoA. (S)-Hydroxyhexanoyl-CoA + NAD+ <=> 3-Oxohexanoyl-CoA + NADH + H+ (R04748, EC 1.1.1.35). Catalysed by 3-hydroxyacyl-CoA dehydrogenase: fadB.
24) 3-Oxohexanoyl-CoA <=> Butanoyl-CoA + Acetyl-CoA. Acetyl-CoA + Butanoyl-CoA <=> CoA + 3-Oxohexanoyl-CoA (R01177, EC 2.3.1.16, 2.3.1.9). Catalysed by acetyl-CoA C-acetyltransferase: atoB (XM1_1679), XM1_2487, phbA (XM1_4431); acetyl-CoA acyltransferase: XM1_3884.
25) Butanoyl-CoA <=> Crotonoyl-CoA. Butanoyl-CoA + FAD <=> FADH2 + Crotonoyl-CoA (R01175, EC 1.3.8.1, 1.3.8.7). Catalysed by butyryl-CoA dehydrogenase: mmgC; acyl-CoA dehydrogenase: XM1_2277, XM1_2283, XM1_3398.
26) Crotonoyl-CoA <=> (S)-3-Hydroxybutanoyl-CoA. (S)-3-Hydroxybutanoyl-CoA <=> Crotonoyl-CoA + H2O (R03026, EC 4.2.1.17). Catalysed by enoyl-CoA hydratase: paaF, XM1_4791.
27) (S)-3-Hydroxybutanoyl-CoA <=> Acetoacetyl-CoA. (S)-3-Hydroxybutanoyl-CoA + NAD+ <=> Acetoacetyl-CoA + NADH + H+ (R01975, EC 1.1.1.35). Catalysed by 3-hydroxyacyl-CoA dehydrogenase: fadB.
28) Acetoacetyl-CoA <=> Acetyl-CoA. 2 Acetyl-CoA <=> CoA + Acetoacetyl-CoA (R00238, EC 2.3.1.16, 2.3.1.9). Catalysed by acetyl-CoA C-acetyltransferase: atoB, XM1_2487, phbA; acetyl-CoA acyltransferase: XM1_3884.

[Fatty acid biosynthesis, initiation (module M00082, complete in this genome)]
1) Acetyl-CoA => Malonyl-CoA. ATP + Acetyl-CoA + HCO3- <=> ADP + Orthophosphate + Malonyl-CoA (R00742, EC 6.4.1.2). Catalysed by acetyl-CoA carboxylase, biotin carboxylase subunit: accC (XM1_3518); acetyl-CoA carboxylase carboxyl transferase subunit alpha: accA (XM1_0415); acetyl-CoA carboxylase carboxyl transferase subunit beta: accD (XM1_1305); acetyl-CoA carboxylase biotin carboxyl carrier protein: XM1_3519.
2) Malonyl-CoA => Malonyl-[acyl-carrier protein]. Malonyl-CoA + Acyl-carrier protein <=> CoA + Malonyl-[acyl-carrier protein] (R01626, EC 2.3.1.39). Catalysed by [acyl-carrier-protein] S-malonyltransferase: fabD (XM1_2863).
3) From the substrate of step 1: Acetyl-CoA => Acetyl-[acyl-carrier protein]. Reaction R01624. No gene is listed for this step.
4) Acetyl-[acyl-carrier protein] + Malonyl-[acyl-carrier protein] => Acetoacetyl-[acp]. Reaction R04355 (XM1_2495, XM1_2498, fabF), as in step 1 of module M00083.
* Alternative to steps 3-4: Acetyl-CoA + Malonyl-[acyl-carrier protein] => Acetoacetyl-[acp]. Acetyl-CoA + Malonyl-[acyl-carrier protein] <=> Acetoacetyl-[acp] + CoA + CO2 (R10707, EC 2.3.1.180). Catalysed by 3-oxoacyl-[acyl-carrier-protein] synthase III: fabH (XM1_3137).

[Further reactions]
* Hexadecanoic acid => Palmitoyl-CoA. ATP + Hexadecanoic acid + CoA <=> AMP + Palmitoyl-CoA + Diphosphate (R01280, EC 6.2.1.3). Catalysed by long-chain-fatty-acid---CoA ligase: XM1_1686, XM1_3410, XM1_3679.
* Hexadecanoyl-[acp] => 3-Oxostearoyl-[acp]. Hexadecanoyl-[acp] + Malonyl-[acyl-carrier protein] <=> 3-Oxostearoyl-[acp] + Acyl-carrier protein + CO2 (R07762, EC 2.3.1.179, 2.3.1.41). Catalysed by 3-oxoacyl-[acyl-carrier-protein] synthase I: XM1_2495; 3-oxoacyl-[acyl-carrier-protein] synthase II: XM1_2498, fabF.
* 3-Oxostearoyl-[acp] => (3R)-3-Hydroxyoctadecanoyl-[acyl-carrier protein]. 3-Oxostearoyl-[acp] + NADPH + H+ <=> (3R)-3-Hydroxyoctadecanoyl-[acyl-carrier protein] + NADP+ (R07763, EC 1.1.1.100). Catalysed by 3-oxoacyl-[acyl-carrier protein] reductase: XM1_2476, fabG, XM1_2906, XM1_3699.
* (3R)-3-Hydroxyoctadecanoyl-[acyl-carrier protein] => (2E)-Octadecenoyl-[acp]. (3R)-3-Hydroxyoctadecanoyl-[acyl-carrier protein] <=> (2E)-Octadecenoyl-[acp] + H2O (R07764, EC 2.3.1.-, 4.2.1.-). Catalysed by 3-hydroxyacyl-[acyl-carrier-protein] dehydratase: fabZ.
* (2E)-Octadecenoyl-[acp] => Octadecanoyl-[acyl-carrier protein]. (2E)-Octadecenoyl-[acp] + NADH + H+ <=> Octadecanoyl-[acyl-carrier protein] + NAD+ (R07765, EC 1.3.1.9). Catalysed by enoyl-[acyl-carrier protein] reductase I: fabI; enoyl-[acyl-carrier protein] reductase II: XM1_3829.

[Modules complete in this genome]
* beta-Oxidation, acyl-CoA synthesis (M00086)
* Fatty acid biosynthesis, initiation (M00082)
* Fatty acid biosynthesis, elongation (M00083)
* beta-Oxidation (M00087)
